Cardiolipin Biosynthesis CL(8:0/10:0/14:0/a-21:0) (SMP0304259)

Organism: Mus musculus
Category: Metabolite Pathway / Metabolic

Summary
Cardiolipin (CL) is an important component of the inner mitochondrial membrane where it constitutes about 20% of the total lipid composition. It is essential for the optimal function of numerous enzymes that are involved in mitochondrial energy metabolism (Wikipedia). Cardiolipin biosynthesis occurs mainly in the mitochondria, but there also exists an alternative synthesis route for CDP-diacylglycerol that takes place in the endoplasmic reticulum. This second route may supplement this pathway. All membrane-localized enzymes are coloured dark green in the image. First, dihydroxyacetone phosphate (or glycerone phosphate) from glycolysis is used by the cytosolic enzyme glycerol-3-phosphate dehydrogenase [NAD(+)] to synthesize sn-glycerol 3-phosphate. Second, the mitochondrial outer membrane enzyme glycerol-3-phosphate acyltransferase esterifies an acyl-group to the sn-1 position of sn-glycerol 3-phosphate to form 1-acyl-sn-glycerol 3-phosphate (lysophosphatidic acid or LPA). Third, the enzyme 1-acyl-sn-glycerol-3-phosphate acyltransferase converts LPA into phosphatidic acid (PA or 1,2-diacyl-sn-glycerol 3-phosphate) by esterifying an acyl-group to the sn-2 position of the glycerol backbone. PA is then transferred to the inner mitochondrial membrane to continue cardiolipin synthesis. Fourth, magnesium-dependent phosphatidate cytidylyltransferase catalyzes the conversion of PA into CDP-diacylglycerol. Fifth, CDP-diacylglycerol--glycerol-3-phosphate 3-phosphatidyltransferase synthesizes phosphatidylglycerophosphate (PGP). Sixth, phosphatidylglycerophosphatase and protein-tyrosine phosphatase dephosphorylates PGP to form phosphatidylglycerol (PG). Last, cardiolipin synthase catalyzes the synthesis of cardiolipin by transferring a phosphatidyl group from a second CDP-diacylglycerol to PG. It requires a divalent metal cation cofactor.

References
PMID 3027100, PMID 3755721, PMID 3015943, PMID 1721057, PMID 16682971, PMID 16141072